# Cardiolipin Biosynthesis CL(22:5(7Z,10Z,13Z,16Z,19Z)/18:0/16:0/16:1(9Z)) (SMP0239062)

Organism: Homo sapiens
Category: Metabolite Pathway / Metabolic

## Summary
Cardiolipin (CL) is an important component of the inner mitochondrial membrane where it constitutes about 20% of the total lipid composition. It is essential for the optimal function of numerous enzymes that are involved in mitochondrial energy metabolism (Wikipedia). Cardiolipin biosynthesis occurs mainly in the mitochondria, but there also exists an alternative synthesis route for CDP-diacylglycerol that takes place in the endoplasmic reticulum. This second route may supplement this pathway. All membrane-localized enzymes are coloured dark green in the image. First, dihydroxyacetone phosphate (or glycerone phosphate) from glycolysis is used by the cytosolic enzyme glycerol-3-phosphate dehydrogenase [NAD(+)] to synthesize sn-glycerol 3-phosphate. Second, the mitochondrial outer membrane enzyme glycerol-3-phosphate acyltransferase esterifies an acyl-group to the sn-1 position of sn-glycerol 3-phosphate to form 1-acyl-sn-glycerol 3-phosphate (lysophosphatidic acid or LPA). Third, the enzyme 1-acyl-sn-glycerol-3-phosphate acyltransferase converts LPA into phosphatidic acid (PA or 1,2-diacyl-sn-glycerol 3-phosphate) by esterifying an acyl-group to the sn-2 position of the glycerol backbone. PA is then transferred to the inner mitochondrial membrane to continue cardiolipin synthesis. Fourth, magnesium-dependent phosphatidate cytidylyltransferase catalyzes the conversion of PA into CDP-diacylglycerol. Fifth, CDP-diacylglycerol--glycerol-3-phosphate 3-phosphatidyltransferase synthesizes phosphatidylglycerophosphate (PGP). Sixth, phosphatidylglycerophosphatase and protein-tyrosine phosphatase dephosphorylates PGP to form phosphatidylglycerol (PG). Last, cardiolipin synthase catalyzes the synthesis of cardiolipin by transferring a phosphatidyl group from a second CDP-diacylglycerol to PG. It requires a divalent metal cation cofactor.

## Reactions among these elements
1. Dihydroxyacetone phosphate + NADH => Glycerol 3-phosphate + NAD; catalysed by Glycerol-3-phosphate dehydrogenase [NAD(+)], cytoplasmic (GPD1)
2. Clupanodonoyl-CoA + Glycerol 3-phosphate => Coenzyme A + LysoPA(22:5(7Z,10Z,13Z,16Z,19Z)/0:0); catalysed by Glycerol-3-phosphate acyltransferase (GPAM)
3. LysoPA(22:5(7Z,10Z,13Z,16Z,19Z)/0:0) + Stearoyl-CoA => PA(22:5(7Z,10Z,13Z,16Z,19Z)/18:0) + Coenzyme A; catalysed by 1-Acyl-sn-glycerol-3-phosphate acyltransferase epsilon (AGPAT5)
4. Cytidine triphosphate + PA(22:5(7Z,10Z,13Z,16Z,19Z)/18:0) => Pyrophosphate + CDP-DG(22:5(7Z,10Z,13Z,16Z,19Z)/18:0); catalysed by Phosphatidate cytidylyltransferase 2 (CDS2)
5. CDP-DG(22:5(7Z,10Z,13Z,16Z,19Z)/18:0) + Glycerol 3-phosphate => PGP(22:5(7Z,10Z,13Z,16Z,19Z)/18:0) + Cytidine monophosphate; catalysed by CDP-diacylglycerol--glycerol-3-phosphate 3-phosphatidyltransferase, mitochondrial (PGS1)

## Proteins
Glycerol-3-phosphate dehydrogenase [NAD(+)], cytoplasmic (GPD1, P21695); 1-Acyl-sn-glycerol-3-phosphate acyltransferase epsilon (AGPAT5, Q9NUQ2); Phosphatidate cytidylyltransferase 2 (CDS2, O95674); CDP-diacylglycerol--glycerol-3-phosphate 3-phosphatidyltransferase, mitochondrial (PGS1, Q32NB8); Phosphatidylglycerophosphatase and protein-tyrosine phosphatase 1 (PTPMT1, Q8WUK0); Cardiolipin synthase (CRLS1, Q9UJA2); Glycerol-3-phosphate acyltransferase

## Genes in the diagram
GPAM

## Metabolites
CDP-DG(16:0/16:1(9Z)); CDP-DG(22:5(7Z,10Z,13Z,16Z,19Z)/18:0); Clupanodonoyl-CoA; Coenzyme A; Cytidine monophosphate; Cytidine triphosphate; Dihydroxyacetone phosphate; Glycerol 3-phosphate; Hydrogen Ion; LysoPA(22:5(7Z,10Z,13Z,16Z,19Z)/0:0); NAD; NADH; PA(22:5(7Z,10Z,13Z,16Z,19Z)/18:0); PG(16:0/16:0); PGP(22:5(7Z,10Z,13Z,16Z,19Z)/18:0); Phosphate; Pyrophosphate; Stearoyl-CoA; Water

## References
PMID 16678169, PMID 21173190, PMID 22409430, PMID 18238778, PMID 24549054, PMID 7772607, PMID 14702039, PMID 17974005